Nucleotide interconversion in Salmonella enterica subsp enterica serovar Enteritidis str 543463 40 18
Subsystem of AGORA2 Salmonella enterica subsp enterica serovar Enteritidis str 543463 40 18, a genome-scale metabolic model of Salmonella enterica subsp enterica serovar Enteritidis str 543463 40 18, version 2.01. It holds 74 reactions and 41 genes.

- 2,3-cyclic UMP(1-) + Water -> 3-UMP(2-) + proton in the cytosol. 2,3-Cyclic UMP 3-nucleotidohydrolase (EC 3.1.4.16), encoded by SEEE4018_RS28440. MetaNetX MNXR34.
- 2,3-Cyclic CMP + Water -> 3-cmp + proton in the cytosol. 2,3-Cyclic CMP 3-nucleotidohydrolase (EC 3.1.4.16), encoded by SEEE4018_RS28440. MetaNetX MNXR35.
- 2,3-Cyclic AMP + Water -> 3-AMP(2-) + proton in the cytosol. 2,3-Cyclic AMP 3-nucleotidohydrolase (EC 3.1.4.16), encoded by SEEE4018_RS28440. MetaNetX MNXR36.
- 2,3-Cyclic GMP + Water -> 3-GMP + proton in the cytosol. 2,3-Cyclic GMP 3-nucleotidohydrolase (EC 3.1.4.16), encoded by SEEE4018_RS28440. MetaNetX MNXR37.
- AMP + ATP <-> 2 ADP in the cytosol. Adenylate Kinase (EC 2.7.4.3), encoded by 984216.3.4494_17.peg. Rhea 12976; KEGG R00127; MetaNetX MNXR95450.
- AMP + triphosphate(5-) <-> ADP + Diphosphate in the cytosol. adenylate kinase (Inorganic triphosphate) (EC 2.7.4.3), encoded by SEEE4018_RS45445. MetaNetX MNXR480.
- AMP + GTP <-> ADP + GDP in the cytosol. Adentylate Kinase (GTP) (EC 2.7.4.10, 2.7.4.4), encoded by 984216.3.4494_17.peg. MetaNetX MNXR95452.
- ATP -> 3,5-cyclic AMP(1-) + Diphosphate in the cytosol. Adenylate Cyclase (EC 4.6.1.1), encoded by (SEEE4018_RS36830 or SEEE4018_RS29110) or (SEEE4018_RS29110 or SEEE4018_RS36830). Rhea 15392; KEGG R00089; MetaNetX MNXR95444.
- ADPribose + Water -> AMP + 2 proton + alpha-D-Ribose 5-phosphate in the cytosol. ADPribose Diphosphatase (EC 3.6.1.13), encoded by SEEE4018_RS36750. MetaNetX MNXR95480.
- AMP + Water -> Adenine + alpha-D-Ribose 5-phosphate in the cytosol. AMP nucleosidase (EC 3.2.2.4), encoded by SEEE4018_RS32200. MetaNetX MNXR68363.
- Adenosine + hydrogenphosphate <-> Adenine + alpha-D-Ribose 1-phosphate in the cytosol. Purine-Nucleoside Phosphorylase (Adenosine) (EC 2.4.2.1), encoded by SEEE4018_RS38670 or SEEE4018_RS43935. Rhea 27645; KEGG R01561; MetaNetX MNXR103343.
- hydrogenphosphate + xanthosine <-> alpha-D-Ribose 1-phosphate + Xanthine in the cytosol. Purine-Nucleoside Phosphorylase (Xanthosine) (EC 2.4.2.-, 2.4.2.1), encoded by SEEE4018_RS38670 or SEEE4018_RS43935. Rhea 27641; KEGG R02297; MetaNetX MNXR103349.
- P(1),P(4)-bis(5-adenosyl) tetraphosphate(4-) + Water -> 2 ADP + 2 proton in the cytosol. Ap4A hydrolase (EC 3.6.1.41), encoded by SEEE4018_RS41200. MetaNetX MNXR734.
- Water + adenosine 3,5-bismonophosphate(4-) -> AMP + hydrogenphosphate in the cytosol. 3, 5-Bisphosphate Nucleotidase (EC 3.1.3.7, 3.1.3.97), encoded by SEEE4018_RS28435. Rhea 10043; KEGG R00188; MetaNetX MNXR96321.
- ATP + Cytidine -> ADP + CMP + proton in the cytosol. ATPcytidine 5-Phosphotransferase (EC 2.7.1.213, 2.7.1.48), encoded by SEEE4018_RS27545. Rhea 24677; KEGG R00513; MetaNetX MNXR97041.
- Cytidine + GTP -> CMP + GDP + proton in the cytosol. cytidine kinase (GTP) (EC 2.7.1.213, 2.7.1.48), encoded by SEEE4018_RS27545. Rhea 28165; KEGG R00517; MetaNetX MNXR97042.
- ATP + CMP <-> ADP + CDP in the cytosol. Cytidylate Kinase (CMP) (EC 2.7.4.14, 2.7.4.25), encoded by SEEE4018_RS33865. Rhea 11603; KEGG R00512; MetaNetX MNXR97047.
- AMP + CTP <-> ADP + CDP in the cytosol. adenylate kinase (CTP), encoded by 984216.3.4494_17.peg.
- ATP + CDP <-> ADP + CTP in the cytosol. Nucleoside-Diphosphate Kinase (ATP:CDP) (EC 2.7.4.6), encoded by SEEE4018_RS29555. Rhea 25240; KEGG R00570; MetaNetX MNXR101936.
- CTP + Water + proton -> Ammonium + UTP in the cytosol. dCTP deaminase (EC 3.5.4.13), encoded by SEEE4018_RS27540. MetaNetX MNXR82167.
- ATP + Ammonium + UTP -> ADP + CTP + 2 proton + hydrogenphosphate in the cytosol. CTP Synthase (NH3) (EC 6.3.4.2), encoded by SEEE4018_RS35565. Rhea 16600; KEGG R00571; MetaNetX MNXR96944.
- CTP + Reduced thioredoxin -> dCTP + Water + Oxidized thioredoxin in the cytosol. ribonucleoside-triphosphate reductase (CTP) (EC 1.17.4.2), encoded by SEEE4018_RS28300. KEGG R02022; MetaNetX MNXR104076.
- AMP + dCTP <-> ADP + dCDP in the cytosol. adenylate kinase (dCTP), encoded by 984216.3.4494_17.peg.
- ATP + dCMP <-> ADP + dCDP in the cytosol. Cytidylate Kinase (dCMP) (EC 2.7.4.13, 2.7.4.14, 2.7.4.25), encoded by SEEE4018_RS33865. Rhea 25097; KEGG R01665; MetaNetX MNXR97053.
- ATP + dCDP <-> ADP + dCTP in the cytosol. Nucleoside-Diphosphate Kinase (ATP:dCDP) (EC 2.7.4.6), encoded by SEEE4018_RS29555. Rhea 27681; KEGG R02326; MetaNetX MNXR101939.
- dCTP + Water + proton -> dUTP + Ammonium in the cytosol. dCTP deaminase (EC 3.5.4.13), encoded by SEEE4018_RS27540. Rhea 22683; KEGG R02325; MetaNetX MNXR97201.
- AMP + dUTP <-> ADP + dUDP in the cytosol. adenylate kinase (dUTP), encoded by 984216.3.4494_17.peg.
- ATP + dUDP <-> ADP + dUTP in the cytosol. Nucleoside-Diphosphate Kinase (ATP:dUDP) (EC 2.7.4.6), encoded by SEEE4018_RS29555. Rhea 28585; KEGG R02331; MetaNetX MNXR101938.
- Cytidine + UTP -> CMP + proton + UDP in the cytosol. UTPcytidine 5-phosphotransferase (EC 2.7.1.48), encoded by SEEE4018_RS27545. MetaNetX MNXR73672.
- ATP + UDP <-> ADP + UTP in the cytosol. Nucleoside-Diphosphate Kinase (ATP:UDP) (EC 2.7.4.6), encoded by 984216.3.1036_16.peg. Rhea 25101; KEGG R00156; MetaNetX MNXR101935.
- Reduced thioredoxin + UTP -> dUTP + Water + Oxidized thioredoxin in the cytosol. ribonucleoside-triphosphate reductase (UTP) (EC 1.17.4.2), encoded by SEEE4018_RS28300. KEGG R02023; MetaNetX MNXR104079.
- AMP + UTP <-> ADP + UDP in the cytosol. Uridine triphosphate:AMP phosphotransferase (EC 2.7.4.10), encoded by 984216.3.4494_17.peg. MetaNetX MNXR73615.
- CDP + Reduced thioredoxin -> dCDP + Water + Oxidized thioredoxin in the cytosol. Ribonucleoside-Diphosphate Reductase (CDP) (EC 1.17.4.1), encoded by SEEE4018_RS25555 or (SEEE4018_RS37700 and SEEE4018_RS37710 and SEEE4018_RS37705) or SEEE4018_RS25560. KEGG R02024; MetaNetX MNXR104064.
- ATP + dGMP <-> ADP + dGDP in the cytosol. Deoxyguanylate Kinase (dGMP:ATP) (EC 2.7.4.12, 2.7.4.13, 2.7.4.8), encoded by SEEE4018_RS40130. Rhea 12700; KEGG R02090; MetaNetX MNXR97320.
- AMP + dGTP <-> ADP + dGDP in the cytosol. adenylate kinase (dGTP), encoded by 984216.3.4494_17.peg.
- ATP + dGDP <-> ADP + dGTP in the cytosol. Nucleoside-Diphosphate Kinase (ATP:dGDP) (EC 2.7.4.6), encoded by SEEE4018_RS29555. Rhea 27693; KEGG R01857; MetaNetX MNXR96118.
- ATP + Deoxyuridine -> ADP + dUMP + proton in the cytosol. Deoxyuridine Kinase (ATP:Deoxyuridine) (EC 2.7.1.145, 2.7.1.21), encoded by SEEE4018_RS30855. Rhea 28209; KEGG R02099; MetaNetX MNXR97817.
- dUMP + 5,10-Methylenetetrahydrofolate -> 7,8-Dihydrofolate + dTMP in the cytosol. Thymidylate Synthase (EC 2.1.1.45), encoded by 984216.3.2390_20.peg. KEGG R02101; MetaNetX MNXR104889.
- ATP + dTMP -> ADP + dTDP in the cytosol. DTMP Kinase (EC 2.7.4.12, 2.7.4.13, 2.7.4.9), encoded by SEEE4018_RS34135. Rhea 13520; KEGG R02094; MetaNetX MNXR97804.
- AMP + dTTP <-> ADP + dTDP in the cytosol. adenylate kinase (dTTP), encoded by 984216.3.4494_17.peg.
- ATP + dTDP <-> ADP + dTTP in the cytosol. Nucleoside-Diphosphate Kinase (ATP:dTDP) (EC 2.7.4.6), encoded by SEEE4018_RS29555. Rhea 27685; KEGG R02093; MetaNetX MNXR101937.
- Deoxyuridine + hydrogenphosphate <-> 2-Deoxy-D-ribose 1-phosphate + uracil in the cytosol. Deoxyuridine Phosphorylase (EC 2.4.2.1, 2.4.2.2, 2.4.2.3, 2.4.2.4), encoded by SEEE4018_RS38670. Rhea 22827; KEGG R02484; MetaNetX MNXR97818.
- Guanosine 3-diphosphate 5-triphosphate + Water -> proton + hydrogenphosphate + Guanosine 3,5-bis(diphosphate) in the cytosol. guanosine-5-triphosphate,3-diphosphate diphosphatase (EC 3.6.1.40), encoded by SEEE4018_RS28985. MetaNetX MNXR69191.
- Water + Guanosine 3,5-bis(diphosphate) -> GDP + Diphosphate in the cytosol. guanosine-3,5-bis(diphosphate) 3-diphosphatase (EC 3.1.7.2), encoded by SEEE4018_RS40120 or SEEE4018_RS35610. MetaNetX MNXR69771.
- Water + Inosine -> Hypoxanthine + D-ribose in the cytosol. Inosine hydrolase (EC 3.2.2.8), encoded by SEEE4018_RS39055. MetaNetX MNXR69281.
- ATP + GDP <-> ADP + GTP in the cytosol. Nucleoside-Diphosphate Kinase (ATP:GDP) (EC 2.7.4.6), encoded by SEEE4018_RS29555. Rhea 27689; KEGG R00330; MetaNetX MNXR96119.
- dAMP(2-) + Water -> 2-deoxyadenosine + hydrogenphosphate in the cytosol. 5-Nucleotidase (dAMP) (EC 3.1.3.5, 3.1.3.89), encoded by SEEE4018_RS26855 or SEEE4018_RS38960. Rhea 29374; KEGG R02088; MetaNetX MNXR102036.
- 2-deoxyadenosine + Water + proton -> Deoxyinosine + Ammonium in the cytosol. Deoxyadenosine Deaminase (EC 3.5.4.4), encoded by SEEE4018_RS28005. Rhea 28193; KEGG R02556; MetaNetX MNXR97076.
- AMP + Water -> Adenosine + hydrogenphosphate in the cytosol. 5-Nucleotidase (AMP) (EC 3.1.3.5), encoded by SEEE4018_RS26855 or SEEE4018_RS38960. Rhea 29378; KEGG R00183; MetaNetX MNXR102037.
- dGMP + Water -> Deoxyguanosine + hydrogenphosphate in the cytosol. 5-Nucleotidase (dGMP) (EC 3.1.3.5, 3.1.3.89), encoded by SEEE4018_RS26855 or SEEE4018_RS38960. Rhea 29382; KEGG R01968; MetaNetX MNXR102038.
- ADP + Reduced thioredoxin -> dADP + Water + Oxidized thioredoxin in the cytosol. Ribonucleoside-Diphosphate Reductase (ADP) (EC 1.17.4.1), encoded by SEEE4018_RS25555 or (SEEE4018_RS37705 and SEEE4018_RS37700 and SEEE4018_RS37710) or SEEE4018_RS25560. KEGG R02017; MetaNetX MNXR104060.
- AMP + dATP <-> ADP + dADP in the cytosol. adenylate kinase (dATP), encoded by 984216.3.4494_17.peg.
- dATP + GMP <-> dADP + GDP in the cytosol. guanylate kinase (GMPdATP) (EC 2.7.4.8), encoded by SEEE4018_RS40130. MetaNetX MNXR69139.
- ATP + dADP <-> ADP + dATP in the cytosol. Nucleoside-Diphosphate Kinase (ATP:dADP) (EC 2.7.4.6), encoded by SEEE4018_RS29555. Rhea 27677; KEGG R01137; MetaNetX MNXR101940.
- ATP + dAMP(2-) <-> ADP + dADP in the cytosol. ATP:AMP Phosphotransferase Ec:2.7.4.11, encoded by SEEE4018_RS45445. MetaNetX MNXR68634.
- GDP + Reduced thioredoxin -> dGDP + Water + Oxidized thioredoxin in the cytosol. Ribonucleoside-Diphosphate Reductase (GDP) (EC 1.17.4.1), encoded by SEEE4018_RS25555 or (SEEE4018_RS37705 and SEEE4018_RS37700 and SEEE4018_RS37710) or SEEE4018_RS25560. KEGG R02019; MetaNetX MNXR104062.
- Reduced thioredoxin + UDP -> dUDP + Water + Oxidized thioredoxin in the cytosol. Ribonucleoside-Diphosphate Reductase (UDP) (EC 1.17.4.1), encoded by SEEE4018_RS25555 or (SEEE4018_RS37700 and SEEE4018_RS37710 and SEEE4018_RS37705) or SEEE4018_RS25560. KEGG R02018; MetaNetX MNXR104066.
- ATP + Reduced thioredoxin -> dATP + Water + Oxidized thioredoxin in the cytosol. ribonucleoside-triphosphate reductase (ATP) (EC 1.17.4.2), encoded by SEEE4018_RS28300. KEGG R02014; MetaNetX MNXR104070.
- GTP + Reduced thioredoxin -> dGTP + Water + Oxidized thioredoxin in the cytosol. ribonucleoside-triphosphate reductase (GTP) (EC 1.17.4.2), encoded by SEEE4018_RS28300. KEGG R02020; MetaNetX MNXR104073.
- ATP + proton + sulfate -> 5-adenylyl sulfate(2-) + Diphosphate in the cytosol. Sulfate Adenylyltransferase (EC 2.7.7.4), encoded by 984216.3.2308_9.peg or 984216.3.2309_10.peg. KEGG R00529; MetaNetX MNXR104240.
- 5-adenylyl sulfate(2-) + ATP -> ADP + proton + Phosphoadenosine phosphosulfate in the cytosol. Adenylyl-Sulfate Kinase (EC 2.7.1.25), encoded by 984216.3.2307.peg. Rhea 24155; KEGG R00509; MetaNetX MNXR95159.
- ATP + Thymidine -> ADP + dTMP + proton in the cytosol. Thymidine Kinase (ATP:Thymidine) (EC 2.7.1.145, 2.7.1.21), encoded by SEEE4018_RS30855. KEGG R01567; MetaNetX MNXR104885.
- ATP + UMP <-> ADP + UDP in the cytosol. UMP Kinase (EC 2.7.4.14, 2.7.4.22, 2.7.4.4), no gene assigned. KEGG R00158; MetaNetX MNXR105118.
- L-aspartate + GTP + IMP -> N6-(1,2-Dicarboxyethyl)-AMP + GDP + 2 proton + hydrogenphosphate in the cytosol. Adenylosuccinate Synthase (EC 6.3.4.4), encoded by 984216.3.846.peg. Rhea 15756; KEGG R01135; MetaNetX MNXR95495.
- Cytidine + ITP(3-) -> CMP + proton + IDP(3-) in the cytosol. ITPcytidine 5-phosphotransferase (EC 2.7.4.14), encoded by SEEE4018_RS33865. MetaNetX MNXR73711.
- ATP + IDP(3-) <-> ADP + ITP(3-) in the cytosol. Nucleoside-Diphosphate Kinase (ATP:IDP) (EC 2.7.4.6), encoded by SEEE4018_RS29555. Rhea 30350; KEGG R00722; MetaNetX MNXR101941.
- ATP + GMP <-> ADP + GDP in the cytosol. Guanylate Kinase (GMP:ATP) (EC 2.7.4.8), encoded by SEEE4018_RS40130. Rhea 20783; KEGG R00332; MetaNetX MNXR100144.
- GMP + 2 proton + Nicotinamide adenine dinucleotide phosphate - reduced -> IMP + Nicotinamide adenine dinucleotide phosphate + Ammonium in the cytosol. GMP Reductase (EC 1.7.1.7), encoded by 984216.3.3532.peg. Rhea 17188; KEGG R01134; MetaNetX MNXR100382.
- Water + IMP + Nicotinamide adenine dinucleotide -> proton + Nicotinamide adenine dinucleotide - reduced + Xanthosine 5-phosphate in the cytosol. IMP Dehydrogenase (EC 1.1.1.205), encoded by 984216.3.1017_19.peg. Rhea 11711; KEGG R01130; MetaNetX MNXR100830.
- ATP + L-glutamine + Water + Xanthosine 5-phosphate -> AMP + L-glutamate + GMP + 2 proton + Diphosphate in the cytosol. GMP Synthase (EC 6.3.5.2), encoded by 984216.3.1018_17.peg. Rhea 11683; KEGG R01231; MetaNetX MNXR100384.
- GMP + Water -> Guanosine + hydrogenphosphate in the cytosol. 5-Nucleotidase (GMP) (EC 3.1.3.5), encoded by SEEE4018_RS38960 or SEEE4018_RS26855. Rhea 27717; KEGG R01227; MetaNetX MNXR100381.
- Guanosine + Water -> Guanine + D-ribose in the cytosol. Guanosine ribohydrolase (EC 3.2.2.1), encoded by SEEE4018_RS39055. MetaNetX MNXR69180.
- Water + Xanthosine 5-phosphate -> hydrogenphosphate + xanthosine in the cytosol. 5-Nucleotidase (XMP) (EC 3.1.3.5), encoded by SEEE4018_RS38960 or SEEE4018_RS26855. Rhea 28533; KEGG R02719; MetaNetX MNXR102029.
- Water + xanthosine -> D-ribose + Xanthine in the cytosol. Xanthosine hydrolase (EC 3.2.2.8), encoded by SEEE4018_RS39055. MetaNetX MNXR70077.